# Metabolic pathways - Corynebacterium pyruviciproducens (part 2 of 5)
KEGG pathway cpyr01100
Organism: Corynebacterium pyruviciproducens (Prokaryotes > Bacteria > Actinomycetota > Corynebacterium)
The steps and any description are KEGG's general ones. This genome's genes are matched to them by orthology.

[UDP-MurNAc biosynthesis, Fru-6P => UDP-MurNAc (module M00995, complete in this genome)]
3) alpha-D-Glucosamine 1-phosphate <=> N-Acetyl-alpha-D-glucosamine 1-phosphate. Acetyl-CoA + alpha-D-Glucosamine 1-phosphate <=> CoA + N-Acetyl-alpha-D-glucosamine 1-phosphate (R05332, EC 2.3.1.157). Catalysed by bifunctional UDP-N-acetylglucosamine pyrophosphorylase / glucosamine-1-phosphate N-acetyltransferase: glmU (CYJ47_08325).
4) N-Acetyl-alpha-D-glucosamine 1-phosphate <=> UDP-N-acetyl-alpha-D-glucosamine. UTP + N-Acetyl-alpha-D-glucosamine 1-phosphate <=> Diphosphate + UDP-N-acetyl-alpha-D-glucosamine (R00416, EC 2.7.7.23). Catalysed by bifunctional UDP-N-acetylglucosamine pyrophosphorylase / glucosamine-1-phosphate N-acetyltransferase: glmU.
5) UDP-N-acetyl-alpha-D-glucosamine <=> UDP-N-acetyl-3-(1-carboxyvinyl)-D-glucosamine. Phosphoenolpyruvate + UDP-N-acetyl-alpha-D-glucosamine <=> UDP-N-acetyl-3-(1-carboxyvinyl)-D-glucosamine + Orthophosphate (R00660, EC 2.5.1.7). Catalysed by UDP-N-acetylglucosamine 1-carboxyvinyltransferase: murA (CYJ47_01685).
6) UDP-N-acetyl-3-(1-carboxyvinyl)-D-glucosamine <=> UDP-N-acetylmuramate. UDP-N-acetylmuramate + NAD+ <=> UDP-N-acetyl-3-(1-carboxyvinyl)-D-glucosamine + NADH + H+ (R03191, EC 1.3.1.98). Catalysed by UDP-N-acetylmuramate dehydrogenase: CYJ47_10730. Alternatively: UDP-N-acetylmuramate + NADP+ <=> UDP-N-acetyl-3-(1-carboxyvinyl)-D-glucosamine + NADPH + H+ (R03192, EC 1.3.1.98). Catalysed by UDP-N-acetylmuramate dehydrogenase: CYJ47_10730.

[Tryptophan biosynthesis, chorismate => tryptophan (module M00023, complete in this genome)]
1) Chorismate <=> Anthranilate. Chorismate + Ammonia <=> Anthranilate + Pyruvate + H2O (R00985, EC 4.1.3.27). Catalysed by anthranilate synthase component I: CYJ47_12970; anthranilate synthase component II: CYJ47_12965. Alternatively: Chorismate + L-Glutamine <=> Anthranilate + Pyruvate + L-Glutamate (R00986, EC 4.1.3.27). Catalysed by anthranilate synthase component I: CYJ47_12970; anthranilate synthase component II: CYJ47_12965.
2) Anthranilate <=> N-(5-Phospho-D-ribosyl)anthranilate. N-(5-Phospho-D-ribosyl)anthranilate + Diphosphate <=> Anthranilate + 5-Phospho-alpha-D-ribose 1-diphosphate (R01073, EC 2.4.2.18). Catalysed by anthranilate phosphoribosyltransferase: trpD (CYJ47_01500).
3) N-(5-Phospho-D-ribosyl)anthranilate <=> 1-(2-Carboxyphenylamino)-1-deoxy-D-ribulose 5-phosphate (R03509, EC 5.3.1.24). Catalysed by indole-3-glycerol phosphate synthase / phosphoribosylanthranilate isomerase: trpCF (CYJ47_12960); phosphoribosyl isomerase A: priA (CYJ47_04430).
4) 1-(2-Carboxyphenylamino)-1-deoxy-D-ribulose 5-phosphate <=> Indoleglycerol phosphate. 1-(2-Carboxyphenylamino)-1-deoxy-D-ribulose 5-phosphate <=> Indoleglycerol phosphate + CO2 + H2O (R03508, EC 4.1.1.48). Catalysed by indole-3-glycerol phosphate synthase: CYJ47_04455; indole-3-glycerol phosphate synthase / phosphoribosylanthranilate isomerase: trpCF.
5) Indoleglycerol phosphate <=> L-Tryptophan. L-Serine + Indoleglycerol phosphate <=> L-Tryptophan + D-Glyceraldehyde 3-phosphate + H2O (R02722, EC 4.2.1.20). Catalysed by tryptophan synthase alpha chain: trpA (CYJ47_12950); tryptophan synthase beta chain: trpB (CYJ47_12955).

[Threonine biosynthesis, aspartate => homoserine => threonine (module M00018, complete in this genome)]
1) L-Aspartate <=> 4-Phospho-L-aspartate. Reaction R00480 (CYJ47_11365), as in step 1 of module M00016.
2) 4-Phospho-L-aspartate <=> L-Aspartate 4-semialdehyde. Reaction R02291 (CYJ47_11340), as in step 2 of module M00016.
3) L-Aspartate 4-semialdehyde <=> L-Homoserine. L-Homoserine + NAD+ <=> L-Aspartate 4-semialdehyde + NADH + H+ (R01773, EC 1.1.1.3). Catalysed by homoserine dehydrogenase: CYJ47_07725. Alternatively: L-Homoserine + NADP+ <=> L-Aspartate 4-semialdehyde + NADPH + H+ (R01775, EC 1.1.1.3). Catalysed by homoserine dehydrogenase: CYJ47_07725.
4) L-Homoserine <=> O-Phospho-L-homoserine. ATP + L-Homoserine <=> ADP + O-Phospho-L-homoserine (R01771, EC 2.7.1.39). Catalysed by homoserine kinase: thrB (CYJ47_07720).
5) O-Phospho-L-homoserine <=> L-Threonine. O-Phospho-L-homoserine + H2O <=> L-Threonine + Orthophosphate (R01466, EC 4.2.3.1). Catalysed by threonine synthase: thrC (CYJ47_07150).

[Guanine ribonucleotide biosynthesis, IMP => GDP,GTP (module M00050, complete in this genome)]
1) IMP <=> Xanthosine 5'-phosphate. IMP + NAD+ + H2O <=> Xanthosine 5'-phosphate + NADH + H+ (R01130, EC 1.1.1.205). Catalysed by IMP dehydrogenase: CYJ47_09865, guaB (CYJ47_09870).
2) Xanthosine 5'-phosphate <=> GMP. ATP + Xanthosine 5'-phosphate + Ammonia <=> AMP + Diphosphate + GMP (R01230, EC 6.3.5.2). Catalysed by GMP synthase (glutamine-hydrolysing): CYJ47_05920, guaA (CYJ47_09855). Alternatively: ATP + Xanthosine 5'-phosphate + L-Glutamine + H2O <=> AMP + Diphosphate + GMP + L-Glutamate (R01231, EC 6.3.5.2). Catalysed by GMP synthase (glutamine-hydrolysing): CYJ47_05920, guaA.
3) GMP <=> GDP. ATP + GMP <=> ADP + GDP (R00332, EC 2.7.4.8). Catalysed by guanylate kinase: gmk (CYJ47_05615).
4) GDP <=> GTP. ATP + GDP <=> ADP + GTP (R00330, EC 2.7.4.6). Catalysed by nucleoside-diphosphate kinase: ndk.

[Pyrimidine ribonucleotide biosynthesis, UMP => UDP/UTP,CDP/CTP (module M00052, complete in this genome)]
1) UMP <=> UDP. ATP + UMP <=> ADP + UDP (R00158, EC 2.7.4.22). Catalysed by uridylate kinase: pyrH (CYJ47_04645).
2) UDP <=> UTP. ATP + UDP <=> ADP + UTP (R00156, EC 2.7.4.6). Catalysed by nucleoside-diphosphate kinase: ndk.
3) UTP <=> CTP. ATP + UTP + Ammonia <=> ADP + Orthophosphate + CTP (R00571, EC 6.3.4.2). Catalysed by CTP synthase: CYJ47_11865. Alternatively: ATP + UTP + L-Glutamine + H2O <=> ADP + Orthophosphate + CTP + L-Glutamate (R00573, EC 6.3.4.2). Catalysed by CTP synthase: CYJ47_11865.
4) CTP <=> CDP. ATP + CDP <=> ADP + CTP (R00570, EC 2.7.4.6). Catalysed by nucleoside-diphosphate kinase: ndk.

[Coenzyme A biosynthesis, pantothenate => CoA (module M00120, complete in this genome)]
1) Pantothenate <=> D-4'-Phosphopantothenate. ATP + Pantothenate <=> ADP + D-4'-Phosphopantothenate (R03018, EC 2.7.1.33). Catalysed by type I pantothenate kinase: coaA (CYJ47_08225).
2) D-4'-Phosphopantothenate <=> (R)-4'-Phosphopantothenoyl-L-cysteine. CTP + D-4'-Phosphopantothenate + L-Cysteine <=> CMP + Diphosphate + (R)-4'-Phosphopantothenoyl-L-cysteine (R04231, EC 6.3.2.5). Catalysed by phosphopantothenoylcysteine decarboxylase / phosphopantothenate---cysteine ligase: coaBC (CYJ47_05625).
3) (R)-4'-Phosphopantothenoyl-L-cysteine <=> Pantetheine 4'-phosphate. (R)-4'-Phosphopantothenoyl-L-cysteine <=> Pantetheine 4'-phosphate + CO2 (R03269, EC 4.1.1.36). Catalysed by phosphopantothenoylcysteine decarboxylase / phosphopantothenate---cysteine ligase: coaBC.
4) Pantetheine 4'-phosphate <=> Dephospho-CoA. ATP + Pantetheine 4'-phosphate <=> Diphosphate + Dephospho-CoA (R03035, EC 2.7.7.3). Catalysed by pantetheine-phosphate adenylyltransferase: coaD (CYJ47_07020).
5) Dephospho-CoA <=> CoA. ATP + Dephospho-CoA <=> ADP + CoA (R00130, EC 2.7.1.24). Catalysed by dephospho-CoA kinase: coaE (CYJ47_06945).

[Galactofuranan biosynthesis, decaprenyl phosphate + UDP-GlcNAc (+ dTDP-Rha/UDP-Galf) => GL-5 (module M00888, complete in this genome)]
1) Decaprenol phosphate + UDP-N-acetyl-D-glucosamine <=> GlcNAc-pyrophosphoryldecaprenol. UDP-N-acetyl-D-glucosamine + Decaprenol phosphate <=> UMP + GlcNAc-pyrophosphoryldecaprenol (R12075, EC 2.7.8.35). Catalysed by UDP-GlcNAc:undecaprenyl-phosphate/decaprenyl-phosphate GlcNAc-1-phosphate transferase: CYJ47_07585.
2) GlcNAc-pyrophosphoryldecaprenol + dTDP-L-rhamnose <=> Rhamnosyl-N-acetyl-glucosaminyl-decaprenyl diphosphate. dTDP-L-rhamnose + GlcNAc-pyrophosphoryldecaprenol <=> dTDP + Rhamnosyl-N-acetyl-glucosaminyl-decaprenyl diphosphate (R12077, EC 2.4.1.289). Catalysed by N-acetylglucosaminyl-diphospho-decaprenol L-rhamnosyltransferase: CYJ47_09310.
3) Rhamnosyl-N-acetyl-glucosaminyl-decaprenyl diphosphate + UDP-alpha-D-galactofuranose <=> Glycolipid 3. UDP-alpha-D-galactofuranose + Rhamnosyl-N-acetyl-glucosaminyl-decaprenyl diphosphate <=> UDP + Glycolipid 3 (R12078, EC 2.4.1.287). Catalysed by rhamnopyranosyl-N-acetylglucosaminyl-diphospho-decaprenol beta-1,3/1,4-galactofuranosyltransferase: CYJ47_11600.
4) Glycolipid 3 <=> Glycolipid 4. UDP-alpha-D-galactofuranose + Glycolipid 3 <=> UDP + Glycolipid 4 (R12079, EC 2.4.1.287). Catalysed by rhamnopyranosyl-N-acetylglucosaminyl-diphospho-decaprenol beta-1,3/1,4-galactofuranosyltransferase: CYJ47_11600.
5) Glycolipid 4 <=> Glycolipid 5. UDP-alpha-D-galactofuranose + Glycolipid 4 <=> UDP + Glycolipid 5 (R12080, EC 2.4.1.288). Catalysed by galactofuranosylgalactofuranosylrhamnosyl-N-acetylglucosaminyl-diphospho-decaprenol beta-1,5/1,6-galactofuranosyltransferase: CYJ47_00265.

[Adenine ribonucleotide biosynthesis, IMP => ADP,ATP (module M00049, complete in this genome)]
1) IMP <=> N6-(1,2-Dicarboxyethyl)-AMP. GTP + IMP + L-Aspartate <=> GDP + Orthophosphate + N6-(1,2-Dicarboxyethyl)-AMP (R01135, EC 6.3.4.4). Catalysed by adenylosuccinate synthase: CYJ47_00800.
2) N6-(1,2-Dicarboxyethyl)-AMP <=> AMP. N6-(1,2-Dicarboxyethyl)-AMP <=> Fumarate + AMP (R01083, EC 4.3.2.2). Catalysed by adenylosuccinate lyase: purB.
3) AMP <=> ADP. ATP + AMP <=> 2 ADP (R00127, EC 2.7.4.3). Catalysed by adenylate kinase: CYJ47_10150.
4) ADP <=> ATP. ATP + NDP <=> ADP + Nucleoside triphosphate (R00331, EC 2.7.4.6). Catalysed by nucleoside-diphosphate kinase: ndk.

[C1-unit interconversion, prokaryotes (module M00140, complete in this genome)]
1) Tetrahydrofolate <=> 5,10-Methylenetetrahydrofolate. 5,10-Methylenetetrahydrofolate + Glycine + H2O <=> Tetrahydrofolate + L-Serine (R00945, EC 2.1.2.1). Catalysed by glycine hydroxymethyltransferase: glyA (CYJ47_08220).
2) 5,10-Methylenetetrahydrofolate <=> 5,10-Methenyltetrahydrofolate. 5,10-Methylenetetrahydrofolate + NADP+ <=> 5,10-Methenyltetrahydrofolate + NADPH (R01220, EC 1.5.1.5). Catalysed by methylenetetrahydrofolate dehydrogenase (NADP+) / methenyltetrahydrofolate cyclohydrolase: CYJ47_09545.
3) 5,10-Methenyltetrahydrofolate <=> 10-Formyltetrahydrofolate. 5,10-Methenyltetrahydrofolate + H2O <=> 10-Formyltetrahydrofolate + H+ (R01655, EC 3.5.4.9). Catalysed by methylenetetrahydrofolate dehydrogenase (NADP+) / methenyltetrahydrofolate cyclohydrolase: CYJ47_09545.
4) 10-Formyltetrahydrofolate <=> Tetrahydrofolate. Tetrahydrofolate + Formate + ATP <=> ADP + Orthophosphate + 10-Formyltetrahydrofolate (R00943, EC 6.3.4.3). Catalysed by formate--tetrahydrofolate ligase: CYJ47_06085.

[Histidine degradation, histidine => N-formiminoglutamate => glutamate (module M00045, complete in this genome)]
1) L-Histidine <=> Urocanate. L-Histidine <=> Urocanate + Ammonia (R01168, EC 4.3.1.3). Catalysed by histidine ammonia-lyase: hutH (CYJ47_05850).
2) Urocanate <=> 4-Imidazolone-5-propanoate. 4-Imidazolone-5-propanoate <=> Urocanate + H2O (R02914, EC 4.2.1.49). Catalysed by urocanate hydratase: hutU (CYJ47_05865).
3) 4-Imidazolone-5-propanoate <=> N-Formimino-L-glutamate. 4-Imidazolone-5-propanoate + H2O <=> N-Formimino-L-glutamate (R02288, EC 3.5.2.7). Catalysed by imidazolonepropionase: hutI (CYJ47_05870).
4) N-Formimino-L-glutamate <=> N-Formyl-L-glutamate. Reaction R02286. No gene is listed for this step.
5) N-Formyl-L-glutamate <=> L-Glutamate. Reaction R00525. No gene is listed for this step.
Alternative to steps 4-5: N-Formimino-L-glutamate <=> L-Glutamate. N-Formimino-L-glutamate + H2O <=> L-Glutamate + Formamide (R02285, EC 3.5.3.8). Catalysed by formiminoglutamase: hutG (CYJ47_05855).

[UDP-Glc biosynthesis, Glc => UDP-Glc (module M00549, complete in this genome)]
1) alpha-D-Glucose <=> alpha-D-Glucose 6-phosphate. Reaction R01786 (CYJ47_02770, CYJ47_04040), as in step 1 of module M00001. Alternatively: Reaction R02189 (CYJ47_05230), as in step 1 of module M00001.
2) alpha-D-Glucose 6-phosphate <=> D-Glucose 1-phosphate. D-Glucose 1-phosphate <=> alpha-D-Glucose 6-phosphate (R00959, EC 5.4.2.2). Catalysed by phosphoglucomutase: pgm (CYJ47_01850).
3) D-Glucose 1-phosphate <=> UDP-glucose. UTP + D-Glucose 1-phosphate <=> Diphosphate + UDP-glucose (R00289, EC 2.7.7.9). Catalysed by UTP--glucose-1-phosphate uridylyltransferase: CYJ47_08475.

[Glycine cleavage system (module M00621, complete in this genome)]
1) Glycine + Lipoylprotein <=> [Protein]-S8-aminomethyldihydrolipoyllysine + CO2 (R03425, EC 1.4.4.2). Catalysed by glycine cleavage system P protein (glycine dehydrogenase): gcvP (CYJ47_03935).
2) [Protein]-S8-aminomethyldihydrolipoyllysine + Tetrahydrofolate <=> Dihydrolipoylprotein + 5,10-Methylenetetrahydrofolate + Ammonia (R04125, EC 2.1.2.10). Catalysed by glycine cleavage system T protein (aminomethyltransferase): gcvT (CYJ47_03930).
3) Dihydrolipoylprotein <=> Lipoylprotein. Dihydrolipoylprotein + NAD+ <=> Lipoylprotein + NADH + H+ (R03815, EC 1.8.1.4). Catalysed by dihydrolipoyl dehydrogenase: lpdA.
4) From the substrate of step 2: Glycine + Tetrahydrofolate <=> Ammonia + 5,10-Methylenetetrahydrofolate. Glycine + Tetrahydrofolate + NAD+ <=> 5,10-Methylenetetrahydrofolate + Ammonia + CO2 + NADH + H+ (R01221, EC 1.4.1.27). Catalysed by glycine cleavage system P protein (glycine dehydrogenase): gcvP; dihydrolipoyl dehydrogenase: lpdA; glycine cleavage system T protein (aminomethyltransferase): gcvT; glycine cleavage system H protein: gcvH (CYJ47_03925).

[Galactose degradation, Leloir pathway, galactose => alpha-D-glucose-1P (module M00632, complete in this genome)]
1) D-Galactose <=> alpha-D-Galactose (R10619, EC 5.1.3.3). Catalysed by aldose 1-epimerase: CYJ47_06800.
2) alpha-D-Galactose <=> alpha-D-Galactose 1-phosphate. ATP + alpha-D-Galactose <=> ADP + alpha-D-Galactose 1-phosphate (R01092, EC 2.7.1.6). Catalysed by galactokinase: CYJ47_03780, galK (CYJ47_06780).
3) alpha-D-Galactose 1-phosphate + UDP-glucose <=> UDP-alpha-D-galactose + D-Glucose 1-phosphate. UDP-glucose + alpha-D-Galactose 1-phosphate <=> D-Glucose 1-phosphate + UDP-alpha-D-galactose (R00955, EC 2.7.7.12). Catalysed by UDPglucose--hexose-1-phosphate uridylyltransferase: galT (CYJ47_06785).
4) UDP-alpha-D-galactose <=> UDP-glucose. UDP-glucose <=> UDP-alpha-D-galactose (R00291, EC 5.1.3.2). Catalysed by UDP-glucose 4-epimerase: galE (CYJ47_05170), CYJ47_10835.

[Leucine biosynthesis, 2-oxoisovalerate => 2-oxoisocaproate (module M00432, complete in this genome)]
1) 3-Methyl-2-oxobutanoic acid + Acetyl-CoA <=> alpha-Isopropylmalate. alpha-Isopropylmalate + CoA <=> Acetyl-CoA + 3-Methyl-2-oxobutanoic acid + H2O (R01213, EC 2.3.3.13). Catalysed by 2-isopropylmalate synthase: leuA (CYJ47_11380).
2) alpha-Isopropylmalate => (2R,3S)-3-Isopropylmalate. alpha-Isopropylmalate <=> 2-Isopropylmaleate + H2O (R03968, EC 4.2.1.33). Catalysed by 3-isopropylmalate/(R)-2-methylmalate dehydratase large subunit: leuC (CYJ47_07085); 3-isopropylmalate/(R)-2-methylmalate dehydratase small subunit: leuD (CYJ47_07080). Then: (2R,3S)-3-Isopropylmalate <=> 2-Isopropylmaleate + H2O (R04001, EC 4.2.1.33). Catalysed by 3-isopropylmalate/(R)-2-methylmalate dehydratase large subunit: leuC; 3-isopropylmalate/(R)-2-methylmalate dehydratase small subunit: leuD.
3) (2R,3S)-3-Isopropylmalate <=> 4-Methyl-2-oxopentanoate. (2R,3S)-3-Isopropylmalate + NAD+ <=> (2S)-2-Isopropyl-3-oxosuccinate + NADH + H+ (R04426, EC 1.1.1.85). Catalysed by 3-isopropylmalate dehydrogenase: CYJ47_07220. Then: 4-Methyl-2-oxopentanoate + CO2 <=> (2S)-2-Isopropyl-3-oxosuccinate (R01652). Non-enzymatic.

[dTDP-L-Rha biosynthesis, Glc-1P => dTDP-L-Rha (module M00793, complete in this genome)]
1) D-Glucose 1-phosphate <=> dTDP-glucose. dTTP + D-Glucose 1-phosphate <=> Diphosphate + dTDP-glucose (R02328, EC 2.7.7.24). Catalysed by glucose-1-phosphate thymidylyltransferase: rfbA (CYJ47_10555).
2) dTDP-glucose <=> dTDP-4-oxo-6-deoxy-D-glucose. dTDP-glucose <=> dTDP-4-oxo-6-deoxy-D-glucose + H2O (R06513, EC 4.2.1.46). Catalysed by dTDP-glucose 4,6-dehydratase: rfbB (CYJ47_10570).
3) dTDP-4-oxo-6-deoxy-D-glucose <=> dTDP-4-dehydro-beta-L-rhamnose (R06514, EC 5.1.3.13). Catalysed by dTDP-4-dehydrorhamnose 3,5-epimerase: rfbC (CYJ47_10560).
4) dTDP-4-dehydro-beta-L-rhamnose <=> dTDP-L-rhamnose. dTDP-L-rhamnose + NADP+ <=> dTDP-4-dehydro-beta-L-rhamnose + NADPH + H+ (R02777, EC 1.1.1.133). Catalysed by dTDP-4-dehydrorhamnose reductase: CYJ47_09315.

[Lipoic acid biosynthesis, plants and bacteria, octanoyl-ACP => dihydrolipoyl-E2/H (module M00881, complete in this genome)]
1) Octanoyl-[acp] <=> [Lipoyl-carrier protein E2]-N6-octanoyl-L-lysine. Octanoyl-[acp] + Lipoyl-carrier protein E2 <=> [Lipoyl-carrier protein E2]-N6-octanoyl-L-lysine + Acyl-carrier protein (R12427, EC 2.3.1.181). Catalysed by lipoyl(octanoyl) transferase: lipB (CYJ47_03915).
2) [Lipoyl-carrier protein E2]-N6-octanoyl-L-lysine <=> Enzyme N6-(dihydrolipoyl)lysine. [Lipoyl-carrier protein E2]-N6-octanoyl-L-lysine + [Fe-S] cluster scaffold protein carrying a [4Fe-4S]2+ cluster + 2 S-Adenosyl-L-methionine + 2 Reduced [2Fe-2S] ferredoxin + 8 H+ <=> Enzyme N6-(dihydrolipoyl)lysine + [Fe-S] cluster scaffold protein + 2 Hydrogen sulfide + 4 Fe2+ + 2 L-Methionine + 2 5'-Deoxyadenosine + 2 Oxidized [2Fe-2S] ferredoxin (R12423, EC 2.8.1.8). Catalysed by lipoyl synthase: lipA (CYJ47_03910).
3) From the substrate of step 1: Octanoyl-[acp] <=> [Glycine cleavage system H]-N6-octanoyl-L-lysine. Octanoyl-[acp] + Glycine cleavage system H <=> [Glycine cleavage system H]-N6-octanoyl-L-lysine + Acyl-carrier protein (R12428, EC 2.3.1.181). Catalysed by lipoyl(octanoyl) transferase: lipB.
4) [Glycine cleavage system H]-N6-octanoyl-L-lysine <=> Dihydrolipoylprotein. [Glycine cleavage system H]-N6-octanoyl-L-lysine + [Fe-S] cluster scaffold protein carrying a [4Fe-4S]2+ cluster + 2 S-Adenosyl-L-methionine + 2 Reduced [2Fe-2S] ferredoxin + 8 H+ <=> Dihydrolipoylprotein + [Fe-S] cluster scaffold protein + 2 Hydrogen sulfide + 4 Fe2+ + 2 L-Methionine + 2 5'-Deoxyadenosine + 2 Oxidized [2Fe-2S] ferredoxin (R12424, EC 2.8.1.8). Catalysed by lipoyl synthase: lipA.

[Thiamine salvage pathway, HMP/HET => TMP (module M00899, complete in this genome)]
1) 5-(2-Hydroxyethyl)-4-methylthiazole <=> 4-Methyl-5-(2-phosphooxyethyl)thiazole. ATP + 5-(2-Hydroxyethyl)-4-methylthiazole <=> ADP + 4-Methyl-5-(2-phosphooxyethyl)thiazole (R04448, EC 2.7.1.50). Catalysed by hydroxyethylthiazole kinase: thiM (CYJ47_11575).
2) New starting compound: 4-Amino-5-hydroxymethyl-2-methylpyrimidine <=> 4-Amino-2-methyl-5-(phosphooxymethyl)pyrimidine. ATP + 4-Amino-5-hydroxymethyl-2-methylpyrimidine <=> ADP + 4-Amino-2-methyl-5-(phosphooxymethyl)pyrimidine (R03471, EC 2.7.1.49). Catalysed by hydroxymethylpyrimidine kinase / phosphomethylpyrimidine kinase / thiamine-phosphate diphosphorylase: CYJ47_11565.
3) 4-Amino-2-methyl-5-(phosphooxymethyl)pyrimidine <=> 4-Amino-5-hydroxymethyl-2-methylpyrimidine diphosphate. ATP + 4-Amino-2-methyl-5-(phosphooxymethyl)pyrimidine <=> ADP + 4-Amino-5-hydroxymethyl-2-methylpyrimidine diphosphate (R04509, EC 2.7.4.7). Catalysed by hydroxymethylpyrimidine kinase / phosphomethylpyrimidine kinase / thiamine-phosphate diphosphorylase: CYJ47_11565.
4) 4-Amino-5-hydroxymethyl-2-methylpyrimidine diphosphate + 4-Methyl-5-(2-phosphooxyethyl)thiazole <=> Thiamin monophosphate. 4-Amino-5-hydroxymethyl-2-methylpyrimidine diphosphate + 4-Methyl-5-(2-phosphooxyethyl)thiazole <=> Diphosphate + Thiamin monophosphate (R03223, EC 2.5.1.3). Catalysed by thiamine-phosphate pyrophosphorylase: thiE (CYJ47_11570); hydroxymethylpyrimidine kinase / phosphomethylpyrimidine kinase / thiamine-phosphate diphosphorylase: CYJ47_11565.

[Serine biosynthesis, glycerate-3P => serine (module M00020, complete in this genome)]
1) 3-Phospho-D-glycerate <=> 3-Phosphonooxypyruvate. 3-Phospho-D-glycerate + NAD+ <=> 3-Phosphonooxypyruvate + NADH + H+ (R01513, EC 1.1.1.95). Catalysed by D-3-phosphoglycerate dehydrogenase / 2-oxoglutarate reductase: serA (CYJ47_07225).
2) 3-Phosphonooxypyruvate <=> O-Phospho-L-serine. O-Phospho-L-serine + 2-Oxoglutarate <=> 3-Phosphonooxypyruvate + L-Glutamate (R04173, EC 2.6.1.52). Catalysed by phosphoserine aminotransferase: serC (CYJ47_08715).
3) O-Phospho-L-serine <=> L-Serine. O-Phospho-L-serine + H2O <=> L-Serine + Orthophosphate (R00582, EC 3.1.3.3). Catalysed by phosphoserine phosphatase: serB (CYJ47_02520).

[C10-C20 isoprenoid biosynthesis, bacteria (module M00364, complete in this genome)]
1) Dimethylallyl diphosphate + Isopentenyl diphosphate <=> Geranyl diphosphate. Dimethylallyl diphosphate + Isopentenyl diphosphate <=> Diphosphate + Geranyl diphosphate (R01658, EC 2.5.1.1). Catalysed by geranylgeranyl diphosphate synthase, type I: CYJ47_03430, CYJ47_04110.
2) Geranyl diphosphate + Isopentenyl diphosphate <=> trans,trans-Farnesyl diphosphate. Geranyl diphosphate + Isopentenyl diphosphate <=> Diphosphate + trans,trans-Farnesyl diphosphate (R02003, EC 2.5.1.10). Catalysed by geranylgeranyl diphosphate synthase, type I: CYJ47_03430, CYJ47_04110.
3) trans,trans-Farnesyl diphosphate + Isopentenyl diphosphate <=> Geranylgeranyl diphosphate. trans,trans-Farnesyl diphosphate + Isopentenyl diphosphate <=> Diphosphate + Geranylgeranyl diphosphate (R02061, EC 2.5.1.29). Catalysed by geranylgeranyl diphosphate synthase, type I: CYJ47_03430, CYJ47_04110.

[Proline biosynthesis, glutamate => proline (module M00015, complete in this genome)]
1) L-Glutamate <=> L-Glutamyl 5-phosphate. ATP + L-Glutamate <=> ADP + L-Glutamyl 5-phosphate (R00239, EC 2.7.2.11). Catalysed by glutamate 5-kinase: proB (CYJ47_03225).
2) L-Glutamyl 5-phosphate <=> L-Glutamate 5-semialdehyde. L-Glutamate 5-semialdehyde + Orthophosphate + NADP+ <=> L-Glutamyl 5-phosphate + NADPH + H+ (R03313, EC 1.2.1.41). Catalysed by glutamate-5-semialdehyde dehydrogenase: CYJ47_03230.
3) L-Glutamate 5-semialdehyde <=> (S)-1-Pyrroline-5-carboxylate. L-Glutamate 5-semialdehyde <=> (S)-1-Pyrroline-5-carboxylate + H2O (R03314). Non-enzymatic.
4) (S)-1-Pyrroline-5-carboxylate <=> L-Proline. L-Proline + NADP+ <=> (S)-1-Pyrroline-5-carboxylate + NADPH + H+ (R01251, EC 1.5.1.2). Catalysed by pyrroline-5-carboxylate reductase: proC (CYJ47_10680).

[Arginine biosynthesis, ornithine => arginine (module M00844, complete in this genome)]
1) Carbamoyl phosphate + L-Ornithine <=> L-Citrulline. Carbamoyl phosphate + L-Ornithine <=> Orthophosphate + L-Citrulline (R01398, EC 2.1.3.3). Catalysed by ornithine carbamoyltransferase: argF (CYJ47_11465), argF (CYJ47_12400).
2) L-Citrulline + L-Aspartate <=> N-(L-Arginino)succinate. ATP + L-Citrulline + L-Aspartate <=> AMP + Diphosphate + N-(L-Arginino)succinate (R01954, EC 6.3.4.5). Catalysed by argininosuccinate synthase: CYJ47_06845.
3) N-(L-Arginino)succinate <=> L-Arginine + Fumarate. N-(L-Arginino)succinate <=> Fumarate + L-Arginine (R01086, EC 4.3.2.1). Catalysed by argininosuccinate lyase: argH (CYJ47_06815).

[GDP-Man biosynthesis, Fru-6P => GDP-Man (module M01000, complete in this genome)]
1) D-Fructose 6-phosphate <=> D-Mannose 6-phosphate. D-Mannose 6-phosphate <=> D-Fructose 6-phosphate (R00772, EC 5.3.1.8). Catalysed by mannose-6-phosphate isomerase: manA (CYJ47_09275).
2) D-Mannose 6-phosphate <=> D-Mannose 1-phosphate (R01818, EC 5.4.2.8). Catalysed by phosphomannomutase: CYJ47_09285, CYJ47_09440, CYJ47_11990.
3) D-Mannose 1-phosphate <=> GDP-mannose. GTP + D-Mannose 1-phosphate <=> Diphosphate + GDP-mannose (R00885, EC 2.7.7.13). Catalysed by mannose-1-phosphate guanylyltransferase: CYJ47_09305.

[Cysteine biosynthesis, serine => cysteine (module M00021, complete in this genome)]
1) L-Serine <=> O-Acetyl-L-serine. L-Serine + Acetyl-CoA <=> O-Acetyl-L-serine + CoA (R00586, EC 2.3.1.30). Catalysed by serine O-acetyltransferase: epsC (CYJ47_01645).
2) O-Acetyl-L-serine + Hydrogen sulfide <=> L-Cysteine. O-Acetyl-L-serine + Hydrogen sulfide <=> L-Cysteine + Acetate (R00897, EC 2.5.1.47). Catalysed by cysteine synthase: cysK (CYJ47_01650).

[Phosphate acetyltransferase-acetate kinase pathway, acetyl-CoA => acetate (module M00579, complete in this genome)]
1) Acetyl-CoA <=> Acetyl phosphate. Acetyl-CoA + Orthophosphate <=> CoA + Acetyl phosphate (R00230, EC 2.3.1.8). Catalysed by phosphate acetyltransferase: pta (CYJ47_00830).
2) Acetyl phosphate <=> Acetate. ATP + Acetate <=> ADP + Acetyl phosphate (R00315, EC 2.7.2.1). Catalysed by acetate kinase: CYJ47_00835.

[UDP-ManNAcA biosynthesis, UDP-GlcNAc => UDP-ManNAcA (module M01014, complete in this genome)]
1) UDP-N-acetyl-alpha-D-glucosamine <=> UDP-N-acetyl-D-mannosamine (R00420, EC 5.1.3.14). Catalysed by UDP-N-acetylglucosamine 2-epimerase (non-hydrolysing): wecB (CYJ47_11800).
2) UDP-N-acetyl-D-mannosamine <=> UDP-N-acetyl-D-mannosaminouronate. UDP-N-acetyl-D-mannosamine + 2 NAD+ + H2O <=> UDP-N-acetyl-D-mannosaminouronate + 2 NADH + 2 H+ (R03317, EC 1.1.1.336). Catalysed by UDP-N-acetyl-D-mannosaminuronic acid dehydrogenase: wecC (CYJ47_02925).

[Tetrahydrofolate biosynthesis, GTP => THF (module M00126, partly present)]
1) GTP <=> Formamidopyrimidine nucleoside triphosphate. GTP + H2O <=> Formamidopyrimidine nucleoside triphosphate (R00428, EC 3.5.4.16). Catalysed by GTP cyclohydrolase IA: folE (CYJ47_01035).
2) Formamidopyrimidine nucleoside triphosphate <=> 2,5-Diaminopyrimidine nucleoside triphosphate. Formamidopyrimidine nucleoside triphosphate + H2O <=> 2,5-Diaminopyrimidine nucleoside triphosphate + Formate (R05046, EC 3.5.4.16). Catalysed by GTP cyclohydrolase IA: folE.
3) 2,5-Diaminopyrimidine nucleoside triphosphate <=> 2,5-Diamino-6-(5'-triphosphoryl-3',4'-trihydroxy-2'-oxopentyl)-amino-4-oxopyrimidine (R05048, EC 3.5.4.16). Catalysed by GTP cyclohydrolase IA: folE.
4) 2,5-Diamino-6-(5'-triphosphoryl-3',4'-trihydroxy-2'-oxopentyl)-amino-4-oxopyrimidine <=> 7,8-Dihydroneopterin 3'-triphosphate. 7,8-Dihydroneopterin 3'-triphosphate + H2O <=> 2,5-Diamino-6-(5'-triphosphoryl-3',4'-trihydroxy-2'-oxopentyl)-amino-4-oxopyrimidine (R04639, EC 3.5.4.16). Catalysed by GTP cyclohydrolase IA: folE.
5) 7,8-Dihydroneopterin 3'-triphosphate <=> Dihydroneopterin phosphate. Reaction R04638. No gene is listed for this step.
6) Dihydroneopterin phosphate <=> 7,8-Dihydroneopterin. Reaction R04621. No gene is listed for this step.
Alternative to steps 5-6: 7,8-Dihydroneopterin 3'-triphosphate <=> 7,8-Dihydroneopterin. 7,8-Dihydroneopterin 3'-triphosphate + 3 H2O <=> 7,8-Dihydroneopterin + 3 Orthophosphate (R04620, EC 3.1.3.1). Catalysed by alkaline phosphatase: phoA (CYJ47_12585); alkaline phosphatase D: CYJ47_00045, CYJ47_11680.
7) 7,8-Dihydroneopterin <=> 6-(Hydroxymethyl)-7,8-dihydropterin. Reaction R03504. No gene is listed for this step.
8) 6-(Hydroxymethyl)-7,8-dihydropterin <=> 6-Hydroxymethyl-7,8-dihydropterin diphosphate. ATP + 6-(Hydroxymethyl)-7,8-dihydropterin <=> AMP + 6-Hydroxymethyl-7,8-dihydropterin diphosphate (R03503, EC 2.7.6.3). Catalysed by 2-amino-4-hydroxy-6-hydroxymethyldihydropteridine diphosphokinase: folK (CYJ47_01050).
9) From the product of step 7: 6-(Hydroxymethyl)-7,8-dihydropterin <=> Dihydropteroate. 6-(Hydroxymethyl)-7,8-dihydropterin + 4-Aminobenzoate <=> Dihydropteroate + H2O (R03066, EC 2.5.1.15). Catalysed by dihydropteroate synthase: folP (CYJ47_01040); dihydropteroate synthase type 1: sul1 (CYJ47_11215).
10) From the product of step 8: 6-Hydroxymethyl-7,8-dihydropterin diphosphate <=> Dihydropteroate. 6-Hydroxymethyl-7,8-dihydropterin diphosphate + 4-Aminobenzoate <=> Diphosphate + Dihydropteroate (R03067, EC 2.5.1.15). Catalysed by dihydropteroate synthase: folP; dihydropteroate synthase type 1: sul1.
11) Dihydropteroate <=> Dihydrofolate. ATP + Dihydropteroate + L-Glutamate <=> ADP + Orthophosphate + Dihydrofolate (R02237, EC 6.3.2.12, 6.3.2.17). Catalysed by dihydrofolate synthase / folylpolyglutamate synthase: CYJ47_03170.
12) Dihydrofolate <=> Tetrahydrofolate. Tetrahydrofolate + NAD+ <=> Dihydrofolate + NADH + H+ (R00936, EC 1.5.1.3). Catalysed by dihydrofolate reductase: CYJ47_08655. Alternatively: Tetrahydrofolate + NADP+ <=> Dihydrofolate + NADPH + H+ (R00939, EC 1.5.1.3). Catalysed by dihydrofolate reductase: CYJ47_08655.

[Cobalamin biosynthesis, aerobic, uroporphyrinogen III => precorrin 2 => cobyrinate a,c-diamide (module M00925, partly present)]
1) Uroporphyrinogen III <=> Precorrin 2. 2 S-Adenosyl-L-methionine + Uroporphyrinogen III <=> 2 S-Adenosyl-L-homocysteine + Precorrin 2 (R03194, EC 2.1.1.107). Catalysed by uroporphyrin-III C-methyltransferase: cobA (CYJ47_04755); uroporphyrinogen III methyltransferase / synthase: CYJ47_10645.
2) Precorrin 2 <=> Precorrin 3A. S-Adenosyl-L-methionine + Precorrin 2 <=> S-Adenosyl-L-homocysteine + Precorrin 3A + H+ (R03948, EC 2.1.1.130). Catalysed by precorrin-2 C20-methyltransferase / precorrin-3B C17-methyltransferase: cobJ (CYJ47_06190).
3) Precorrin 3A <=> Precorrin 3B. Precorrin 3A + Oxygen + NADH + H+ <=> Precorrin 3B + NAD+ + H2O (R05217, EC 1.14.13.83). Catalysed by precorrin-3B synthase: CYJ47_06200.
4) Precorrin 3B <=> Precorrin 4. S-Adenosyl-L-methionine + Precorrin 3B <=> S-Adenosyl-L-homocysteine + Precorrin 4 (R05180, EC 2.1.1.131). Catalysed by precorrin-2 C20-methyltransferase / precorrin-3B C17-methyltransferase: cobJ.
5) Precorrin 4 <=> Precorrin 5. S-Adenosyl-L-methionine + Precorrin 4 <=> S-Adenosyl-L-homocysteine + Precorrin 5 (R05181, EC 2.1.1.133). Catalysed by precorrin-4/cobalt-precorrin-4 C11-methyltransferase: cobM (CYJ47_06175).
6) Precorrin 5 <=> Precorrin 6X. Precorrin 6X + Acetate + S-Adenosyl-L-homocysteine <=> Precorrin 5 + S-Adenosyl-L-methionine + H2O (R05219, EC 2.1.1.152). Catalysed by precorrin-6A synthase: cobF (CYJ47_08665).
7) Precorrin 6X <=> Precorrin 6Y. Precorrin 6Y + NADP+ <=> Precorrin 6X + NADPH + H+ (R05150, EC 1.3.1.54). Catalysed by precorrin-6A/cobalt-precorrin-6A reductase: CYJ47_06180.
8) Precorrin 6Y <=> Precorrin 8X. 2 S-Adenosyl-L-methionine + Precorrin 6Y <=> 2 S-Adenosyl-L-homocysteine + Precorrin 8X + CO2 (R05149, EC 2.1.1.132). Catalysed by precorrin-6B C5,15-methyltransferase / cobalt-precorrin-6B C5,C15-methyltransferase: cbiE (CYJ47_06170).
9) Precorrin 8X <=> Hydrogenobyrinate (R05177, EC 5.4.99.61). Catalysed by precorrin-8X/cobalt-precorrin-8 methylmutase: CYJ47_06195.
10) Hydrogenobyrinate <=> Hydrogenobyrinate a,c diamide. Hydrogenobyrinate + 2 L-Glutamine + 2 ATP + 2 H2O <=> Hydrogenobyrinate a,c diamide + 2 Orthophosphate + 2 L-Glutamate + 2 ADP (R05224, EC 6.3.5.9). Catalysed by cobyrinic acid a,c-diamide synthase: CYJ47_04750.
11) Hydrogenobyrinate a,c diamide <=> Cob(II)yrinate a,c diamide. Hydrogenobyrinate a,c diamide + Cobalt ion + ATP + H2O <=> Cob(II)yrinate a,c diamide + Orthophosphate + ADP + H+ (R05227, EC 6.6.1.2). Catalysed by cobaltochelatase CobN: cobN (CYJ47_06210).

[Histidine biosynthesis, PRPP => histidine (module M00026, partly present)]
1) 5-Phospho-alpha-D-ribose 1-diphosphate <=> 1-(5-Phospho-D-ribosyl)-ATP. 1-(5-Phospho-D-ribosyl)-ATP + Diphosphate <=> ATP + 5-Phospho-alpha-D-ribose 1-diphosphate (R01071, EC 2.4.2.17). Catalysed by ATP phosphoribosyltransferase: hisG (CYJ47_06060).
2) 1-(5-Phospho-D-ribosyl)-ATP <=> Phosphoribosyl-AMP. 1-(5-Phospho-D-ribosyl)-ATP + H2O <=> Phosphoribosyl-AMP + Diphosphate (R04035, EC 3.6.1.31). Catalysed by phosphoribosyl-ATP pyrophosphohydrolase: CYJ47_06055.
3) Phosphoribosyl-AMP <=> 5-(5-Phospho-D-ribosylaminoformimino)-1-(5-phosphoribosyl)-imidazole-4-carboxamide. Phosphoribosyl-AMP + H2O <=> 5-(5-Phospho-D-ribosylaminoformimino)-1-(5-phosphoribosyl)-imidazole-4-carboxamide (R04037, EC 3.5.4.19). Catalysed by phosphoribosyl-AMP cyclohydrolase: hisI (CYJ47_04445).
4) 5-(5-Phospho-D-ribosylaminoformimino)-1-(5-phosphoribosyl)-imidazole-4-carboxamide <=> N-(5'-Phospho-D-1'-ribulosylformimino)-5-amino-1-(5''-phospho-D-ribosyl)-4-imidazolecarboxamide (R04640, EC 5.3.1.16). Catalysed by phosphoribosyl isomerase A: priA.
